One subsystem of EMBL GEMs Bacillus megaterium NBRC 15308 ATCC 14581, a genome-scale metabolic model of Bacillus megaterium NBRC 15308 ATCC 14581: 14 reactions and 15 genes.
The model file names no subsystems; reactions are grouped by the subsystem or pathway that their identifiers have in BiGG, VMH, KEGG or MetaCyc, so a group may be only a fragment of its pathway.

- H2O + Nicotinamide adenine dinucleotide + Propanal => 2 H+ + Nicotinamide adenine dinucleotide - reduced + Propionate (n-C3:0) in the cytosol. Aldehyde dehydrogenase  propanal  NAD, encoded by EQG57_RS10220 [WP_013082880_1] or EQG57_RS29265 [WP_034656350_1].
- H2O + Nicotinamide adenine dinucleotide + Aminoacetaldehyde => Glycine + H+ + Nicotinamide adenine dinucleotide - reduced in the cytosol. Aldehyde dehydrogenase  aminoacetaldehyde  NAD, encoded by EQG57_RS10220 [WP_013082880_1] or EQG57_RS29265 [WP_034656350_1].
- H2O + Nicotinamide adenine dinucleotide + Hexanal => 2 H+ + Hexanoate (n-C6:0) + Nicotinamide adenine dinucleotide - reduced in the cytosol. Aldehyde dehydrogenase  hexanal  NAD (EC 1.2.1.3, 1.2.1.36, 1.2.1.48), encoded by EQG57_RS10220 [WP_013082880_1] or EQG57_RS29265 [WP_034656350_1].
- L-Arabinose + H+ + Nicotinamide adenine dinucleotide phosphate - reduced <=> Nicotinamide adenine dinucleotide phosphate + L Arabinitol in the cytosol. Arabinose reductase (EC 1.1.1.2, 1.1.1.21), encoded by EQG57_RS05400 [WP_016766441_1] or EQG57_RS04660 [WP_034654075_1].
- H2O + Formamide => Formate + Ammonium in the cytosol. FORAMD (EC 3.5.1.49), encoded by EQG57_RS28200 [WP_034655861_1].
- 2 Glyoxylate + H+ => CO2 + 2 Hydroxy 3 oxopropanoate in the cytosol. Glyoxalate carboligase (EC 4.1.1.47), encoded by EQG57_RS05885 [WP_034653712_1].
- (R)-Glycerate + Nicotinamide adenine dinucleotide <=> H+ + Nicotinamide adenine dinucleotide - reduced + 2 Hydroxy 3 oxopropanoate in the cytosol. 2 hydroxy 3 oxopropionate reductase  NAD (EC 1.1.1, 1.1.1.60), encoded by EQG57_RS03530 [WP_034654398_1].
- ATP + D Gluconate => 6-Phospho-D-gluconate + ADP + H+ in the cytosol. Gluconokinase (EC 2.7.1.12), encoded by gntK [WP_013081791_1].
- ATP + 2-Inosose => ADP + Dihydroxyacetone phosphate + 2 H+ + Malonate semialdehyde in the cytosol. Inositol catabolic reactions  lumped, no gene assigned.
- 2-Methylcitrate <=> Methylisocitrate in the cytosol. Methyl cis aconitase, no gene assigned.
- 2 H2O + Dextrin => 2 D-Glucose in the cytosol. Maltodextrin glucosidase  dextrin, encoded by EQG57_RS19630 [WP_051975560_1].
- H2O + Salicin 6-phosphate => D-Glucose 6-phosphate + 2 Hydroxymethyl phenol in the cytosol. Salicin 6 phosphate glucohydrolase (EC 3.2.1.86), encoded by EQG57_RS14470 [WP_025751579_1] or bglA [WP_034650297_1].
- Flavin adenine dinucleotide reduced [cytosol] + 2 H+ [extracellular space] + Menaquinone 7 [cytosol] => Flavin adenine dinucleotide oxidized [cytosol] + 2 H+ [cytosol] + Menaquinol 7 [cytosol]. Succinate dehydrogenase, encoded by sdhB [WP_013059398_1] and EQG57_RS24710 [WP_013059400_1] and sdhA [WP_034648715_1].
- H+ + L-tartrate => CO2 + (R)-Glycerate in the cytosol. Tartrate decarboxylase (EC 4.1.1.73), encoded by EQG57_RS09830 [WP_016763805_1].

Genes: EQG57_RS10220, EQG57_RS29265, EQG57_RS05400, EQG57_RS04660, EQG57_RS28200, EQG57_RS05885, gntK, EQG57_RS03530, EQG57_RS19630, EQG57_RS14470, bglA, sdhB, EQG57_RS24710, sdhA, EQG57_RS09830

Subsystem: Carbohydrates and related molecules